A KEGG organism pathway
Organism: Vibrio sp. HB236076 (Prokaryotes > Bacteria > other Gammaproteobacteria > Vibrio)
The steps and any description are KEGG's general ones. This genome's genes are matched to them by orthology.
Only part of this genome's gene assignments is listed here.

## Reactions
  L-Alanine <=> D-Alanine (R00401, EC 5.1.1.1). Catalysed by alanine racemase: alr (AB0763_13465).
  D-Glutamine => D-Glutamate. D-Glutamine + H2O <=> D-Glutamate + Ammonia (R01579, EC 3.5.1.2). Catalysed by glutaminase: glsB (AB0763_11590).
  D-Glutamate => UDP-N-acetylmuramoyl-L-alanyl-D-glutamate. ATP + UDP-N-acetylmuramoyl-L-alanine + D-Glutamate <=> ADP + Orthophosphate + UDP-N-acetylmuramoyl-L-alanyl-D-glutamate (R02783, EC 6.3.2.9). Catalysed by UDP-N-acetylmuramoylalanine--D-glutamate ligase: murD (AB0763_03450).
  D-Glutamate => N-Acetyl-D-glutamate. D-Glutamate + Acetyl-CoA <=> N-Acetyl-D-glutamate + CoA (R13096, EC 2.3.1.-). Catalysed by D-glutamate N-acetyltransferase: dgcN (AB0763_13460).
  N-Acetyl-D-glutamate <=> N-Acetyl-L-glutamate (R13097, EC 5.1.1.25). Catalysed by L-Ala-D/L-Glu epimerase / N-acetyl-D-glutamate racemase: dgcA (AB0763_13455).
  L-Glutamate <=> D-Glutamate (R00260, EC 5.1.1.3). Catalysed by glutamate racemase: murI (AB0763_12535).
  LL-2,6-Diaminoheptanedioate <=> meso-2,6-Diaminoheptanedioate (R02735, EC 5.1.1.7). Catalysed by diaminopimelate epimerase: dapF (AB0763_12760).
  meso-2,6-Diaminoheptanedioate => L-Lysine. meso-2,6-Diaminoheptanedioate <=> L-Lysine + CO2 (R00451, EC 4.1.1.20). Catalysed by diaminopimelate decarboxylase: lysA (AB0763_12765).

The pathway described above: D-Amino acid metabolism - Vibrio sp. HB236076
KEGG pathway vih00470
Class: Metabolism > Metabolism of other amino acids
